Thiamine metabolism in Corynebacterium argentoratense DSM 44202
Subsystem of 1348662.3 (emmamglass/PATHGENN), a genome-scale metabolic model of Corynebacterium argentoratense DSM 44202. It holds 8 reactions and 7 genes.
The model file names no subsystems; reactions are grouped by the subsystem or pathway that their identifiers have in BiGG, VMH, KEGG or MetaCyc, so a group may be only a fragment of its pathway.
Identifiers like caz:CARG_04635 are KEGG genes, often of other species, which seem to stand in for this genome's matching genes.

- Toxopyrimidine + ATP ⇌ ADP + H+ + 4-Amino-5-phosphomethyl-2-methylpyrimidine in the cytosol. Hydroxymethylpyrimidine Kinase (Phosphorylating) (EC 2.7.1.49), encoded by caz:CARG_04635.
- 4-Amino-5-phosphomethyl-2-methylpyrimidine + ATP ⇌ 4-Amino-2-methyl-5-diphosphomethylpyrimidine + ADP in the cytosol. Hydroxymethylpyrimidine Phosphokinase (EC 2.7.4.7), encoded by caz:CARG_04635.
- 4-Methyl-5--2-phosphoethyl-thiazole + H+ + 4-Amino-2-methyl-5-diphosphomethylpyrimidine ⇌ PPi + Thiamine phosphate in the cytosol. Tmp-Ppase (EC 2.5.1.3), encoded by ckp:ckrop_1710.
- Thiamine phosphate + H2O → Thiamin + Phosphate + H+ in the cytosol. Rxnqt-4191.D (EC 3.1.3.-, 3.1.3.100, 3.1.3.2), encoded by psuu:Psuf_007680 or caz:CARG_01900.
- H2O + TPP ⇌ Phosphate + H+ + Thiamine phosphate in the cytosol. Thiamin Diphosphate Phosphohydrolase (EC 3.6.1.15), encoded by psuu:Psuf_007680 or caz:CARG_01900.
- ATP + Thiamine phosphate → ADP + TPP in the cytosol. ATP:thiamin-phosphate phosphotransferase (EC 2.7.4.16), encoded by caz:CARG_04185.
- Pyruvate + H+ + Glyceraldehyde3-phosphate → CO2 + 1-deoxy-D-xylulose5-phosphate in the cytosol. 1-Deoxy-D-Xylulose-5-Phosphate Synthase (EC 2.2.1.7), encoded by caz:CARG_05540.
- Glycine → Iminoglycine + 2 H+ in the cytosol. glycine oxidase (EC 1.4.3.19), encoded by caz:CARG_04630.